One subsystem of AGORA 1.03 Prevotella timonensis 4401737 = DSM 22865 = JCM 15640, a genome-scale metabolic model of Prevotella timonensis 4401737 = DSM 22865 = JCM 15640: 12 reactions and 12 genes.

1. 3,4-Dihydroxy-2-butanone-4-phosphate synthase, EC 4.1.99.12
   D-ribulose 5-phosphate(2-) → 3,4-dihydroxy-2-butanone 4-phosphate + Formate + H+  (cytosol)
   Genes: g.207241.CDS.184 and g.207241.CDS.184

2. riboflavin synthase, EC 2.5.1.78, 2.5.1.9
   4-(1-D-Ribitylamino)-5-aminouracil + 3,4-dihydroxy-2-butanone 4-phosphate → 6,7-Dimethyl-8-(1-D-ribityl)lumazine + 2 H2O + phosphate  (cytosol)
   Genes: g.207241.CDS.843

3. riboflavin synthase, EC 2.5.1.9
   2 6,7-Dimethyl-8-(1-D-ribityl)lumazine → 4-(1-D-Ribitylamino)-5-aminouracil + Riboflavin  (cytosol)
   Genes: g.207241.CDS.1918

4. flavin reductase (NAD), EC 1.5.1.36, 1.5.1.41
   H+ + NADH + Riboflavin → NAD+ + Reduced riboflavin  (cytosol)
   Genes: g.207241.CDS.1357

5. Riboflavin Kinase, EC 2.7.1.26
   ATP + Riboflavin → ADP + FMN + H+  (cytosol)
   Genes: g.207241.CDS.1441 and g.207241.CDS.1441

6. FMN Adenylyltransferase, EC 2.7.7.2
   ATP + FMN + H+ → FAD + Diphosphate  (cytosol)
   Genes: g.207241.CDS.1441 and g.207241.CDS.1441

7. GTP cyclohydrolase II
   GTP + 3 H2O → 2,5-Diamino-6-hydroxy-4-(5-phosphoribosylamino)-pyrimidine + Formate + 2 H+ + Diphosphate  (cytosol)
   Genes: g.207241.CDS.184

8. diaminohydroxyphosphoribosylaminopyrimidine deaminase
   2,5-Diamino-6-hydroxy-4-(5-phosphoribosylamino)-pyrimidine + H2O + H+ → 5-Amino-6-(5-phosphoribosylamino)uracil + Ammonium  (cytosol)
   Genes: (g.207241.CDS.1169 and g.207241.CDS.1169) or g.207241.CDS.1310

9. 5-amino-6-(5-phosphoribosylamino)uracil reductase, EC 1.1.1.193
   5-Amino-6-(5-phosphoribosylamino)uracil + H+ + NADPH → 5-Amino-6-(5-phosphoribitylamino)uracil + NADP+  (cytosol)
   Genes: g.207241.CDS.1169 or g.207241.CDS.1169

10. pyrimidine phosphatase, EC 3.1.3.-, 3.1.3.104
   5-Amino-6-(5-phosphoribitylamino)uracil + H2O → 4-(1-D-Ribitylamino)-5-aminouracil + phosphate  (cytosol)
   Genes: unknown gene

11. GTP diphosphokinase, EC 2.7.6.5
   ATP + GTP → AMP + Guanosine 3-diphosphate 5-triphosphate + H+  (cytosol)
   Genes: g.207241.CDS.1955 or g.207241.CDS.2130

12. 5-Nucleotidase (dTMP), EC 3.1.3.35, 3.1.3.5, 3.1.3.89
   H2O + NMN → phosphate + N-Ribosylnicotinamide  (cytosol)
   Genes: g.207241.CDS.629 or g.207241.CDS.394 or g.207241.CDS.779

Genes: g.207241.CDS.1169, g.207241.CDS.184, g.207241.CDS.1310, g.207241.CDS.1357, g.207241.CDS.1441, g.207241.CDS.1955, g.207241.CDS.2130, g.207241.CDS.629, g.207241.CDS.394, g.207241.CDS.779, g.207241.CDS.843, g.207241.CDS.1918

Subsystem: Vitamin B2 metabolism